MegaModel for ASV00074;seqs=453649;samples=728 from 1 members (ModelSEED/MicrobiomeNotebooks): Arginine and proline metabolism
Organism: Lachnospiraceae bacterium 5_1_63FAA
20 reactions and 27 genes.
The model file names no subsystems; reactions are grouped by the subsystem or pathway that their identifiers have in BiGG, VMH, KEGG or MetaCyc, so a group may be only a fragment of its pathway.

reaction | equation | compartment | EC | gene rule | PMID
ABUTD: Aminobutyraldehyde Dehydrogenase | 4-Aminobutanal + H2O + NAD+ → 4-Aminobutanoate + 2 H+ + NADH | cytosol | 1.2.1.-, 1.2.1.19, 1.2.1.3 | 658089.3.peg.1133 or 658089.3.peg.1460 | -
ACOTA: acetylornithine transaminase | N(2)-acetyl-L-ornithine + 2-Oxoglutarate ⇌ 2-acetamido-5-oxopentanoate + L-glutamate | cytosol | 2.6.1.11 | 658089.3.2793_7.peg | -
AGPR: N-acetyl-g-glutamyl-phosphate reductase | 2-acetamido-5-oxopentanoate + NADP+ + phosphate ⇌ N-acetyl-L-gamma-glutamyl phosphate(3-) + H+ + NADPH | cytosol | 1.2.1.38 | 658089.3.2791_5.peg | -
ACGS: N-acetylglutamate synthase | Acetyl-CoA + L-glutamate → N-acetyl-L-glutamate(2-) + CoA + H+ | cytosol | 2.3.1.1 | 658089.3.2792_19_1.peg or 658089.3.2792_19_1.peg | -
ACGK: acetylglutamate kinase | N-acetyl-L-glutamate(2-) + ATP → N-acetyl-L-gamma-glutamyl phosphate(3-) + ADP | cytosol | 2.7.2.8 | 658089.3.2792_19_1.peg | -
GLU5K: glutamate 5-kinase | ATP + L-glutamate → ADP + L-Glutamate 5-phosphate | cytosol | 2.7.2.11 | 658089.3.644.peg | -
G5SDr: Glutamate-5-semialdehyde dehydrogenase, reversible | L-Glutamate 5-phosphate + H+ + NADPH ⇌ L-Glutamate 5-semialdehyde + NADP+ + phosphate | cytosol | 1.2.1.41 | 658089.3.642.peg | -
G5SADs: L-Glutamate 5-Semialdehyde Dehydratase (Spontaneous) | L-Glutamate 5-semialdehyde → 1-Pyrroline-5-carboxylate + H2O + H+ | cytosol | - | - | -
P5CRyr: L-ProlineNADP+ 5-oxidoreductase | NADP+ + L-proline ⇌ 1-Pyrroline-5-carboxylate + 2 H+ + NADPH | cytosol | 1.5.1.2 | 658089.3.peg.1787 or 658089.3.peg.2644 | -
CBPS: Carbamoyl-Phosphate Synthase (Glutamine-Hydrolysing) | 2 ATP + L-glutamine + H2O + Bicarbonate → 2 ADP + Carbamoyl phosphate + L-glutamate + 2 H+ + phosphate | cytosol | 6.3.5.5 | 658089.3.1290_1.peg or 658089.3.169_1.peg or 658089.3.170_4.peg | -
ACOCT: N-acetylornithine carbamoyltransferase | N(2)-acetyl-L-ornithine + Carbamoyl phosphate → N-Acetyl-L-citrulline + phosphate | cytosol | 2.1.3.9 | 658089.3.peg.2928 | -
OCBT: ornithine carbamoyltransferase | Carbamoyl phosphate + Ornithine ⇌ L-citrulline + H+ + phosphate | cytosol | 2.1.3.3 | 658089.3.2928_21.peg | -
ARGSS: Argininosuccinate Synthase | L-citrulline + L-aspartate + ATP → AMP + N(omega)-(L-Arginino)succinate + H+ + Diphosphate | cytosol | 6.3.4.5 | 658089.3.2794_23.peg | -
ARGSL: Argininosuccinate Lyase | N(omega)-(L-Arginino)succinate ⇌ L-arginine + Fumarate | cytosol | 4.3.2.1 | 658089.3.2484_25.peg or 658089.3.2800_26.peg | -
ARGDC: arginine decarboxylase | L-arginine + H+ → agmatinium(2+) + CO2 | cytosol | 4.1.1.19 | 658089.3.peg.2750 and 658089.3.peg.2751 | -
EHGLAT: L-Erythro-4-Hydroxyglutamate:2-Oxoglutarate Aminotransferase | erythro-4-hydroxy-L-glutamate(1-) + 2-Oxoglutarate → 4-hydroxy-2-oxoglutarate(2-) + L-glutamate | cytosol | 2.6.1.1 | 658089.3.peg.1219 or 658089.3.peg.1483 or (658089.3.peg.1877 and 658089.3.peg.1878) or 658089.3.peg.2120 or 658089.3.peg.585 | -
MTAN: methylthioadenosine nucleosidase | 5-Methylthioadenosine + H2O → 5-Methylthio-D-ribose + Adenine | cytosol | 3.2.2.16 | 658089.3.peg.2565 | -
NCPTRCA: N-Carbamoylputrescine amidase | N-Carbamoylputrescine + H2O + 2 H+ → Putrescine + CO2 + Ammonium | cytosol | 3.5.1.53 | 658089.3.peg.1150 | -
ORNDC: Ornithine Decarboxylase | H+ + Ornithine → CO2 + Putrescine | cytosol | 4.1.1.17 | 658089.3.peg.2750 and 658089.3.peg.2751 | -
PRO1x: L-ProlineNAD+ 5-Oxidoreductase | NAD+ + L-proline → 1-Pyrroline-5-carboxylate + 2 H+ + NADH | cytosol | 1.5.1.2, 1.5.99.8 | 658089.3.peg.1787 or 658089.3.peg.2644 | -

Genes: 658089.3.peg.1133, 658089.3.peg.1460, 658089.3.2792_19_1.peg, 658089.3.peg.2928, 658089.3.2793_7.peg, 658089.3.2791_5.peg, 658089.3.peg.2750, 658089.3.peg.2751, 658089.3.2484_25.peg, 658089.3.2800_26.peg, 658089.3.2794_23.peg, 658089.3.1290_1.peg, 658089.3.169_1.peg, 658089.3.170_4.peg, 658089.3.peg.1219, 658089.3.peg.1483, 658089.3.peg.1877, 658089.3.peg.1878, 658089.3.peg.2120, 658089.3.peg.585, 658089.3.642.peg, 658089.3.644.peg, 658089.3.peg.2565, 658089.3.peg.1150, 658089.3.2928_21.peg, 658089.3.peg.1787, 658089.3.peg.2644